Pathway: Pantothenate and CoA biosynthesis - Bacillus sp. Pc3
KEGG pathway bacp00770
Organism: Bacillus sp. Pc3 (Prokaryotes > Bacteria > Bacilli > Bacillus)
Derived from the reference map by orthology, which does not show that the pathway is active here.
Only part of this genome's gene assignments is listed here.
Class: Metabolism > Metabolism of cofactors and vitamins

Coenzyme A biosynthesis, pantothenate => CoA (module M00120, complete in this genome)
Step 1: Pantothenate => D-4'-Phosphopantothenate. ATP + Pantothenate <=> ADP + D-4'-Phosphopantothenate (R03018, EC 2.7.1.33). Catalysed by type I pantothenate kinase: SB24_17780; type III pantothenate kinase: SB24_09335.
Step 2: D-4'-Phosphopantothenate => (R)-4'-Phosphopantothenoyl-L-cysteine. CTP + D-4'-Phosphopantothenate + L-Cysteine <=> CMP + Diphosphate + (R)-4'-Phosphopantothenoyl-L-cysteine (R04231, EC 6.3.2.5). Catalysed by phosphopantothenoylcysteine decarboxylase / phosphopantothenate---cysteine ligase: SB24_01940.
Step 3: (R)-4'-Phosphopantothenoyl-L-cysteine => Pantetheine 4'-phosphate. (R)-4'-Phosphopantothenoyl-L-cysteine <=> Pantetheine 4'-phosphate + CO2 (R03269, EC 4.1.1.36). Catalysed by phosphopantothenoylcysteine decarboxylase / phosphopantothenate---cysteine ligase: SB24_01940.
Step 4: Pantetheine 4'-phosphate <=> Dephospho-CoA. ATP + Pantetheine 4'-phosphate <=> Diphosphate + Dephospho-CoA (R03035, EC 2.7.7.3). Catalysed by pantetheine-phosphate adenylyltransferase: SB24_02260.
Step 5: Dephospho-CoA => CoA. ATP + Dephospho-CoA <=> ADP + CoA (R00130, EC 2.7.1.24). Catalysed by dephospho-CoA kinase: SB24_15620.

Pantothenate biosynthesis, valine/L-aspartate => pantothenate (module M00119, complete in this genome)
Step 1: L-Valine <=> 3-Methyl-2-oxobutanoic acid. Reaction R01214.
Step 2: 3-Methyl-2-oxobutanoic acid => 2-Dehydropantoate. 5,10-Methylenetetrahydrofolate + 3-Methyl-2-oxobutanoic acid + H2O <=> Tetrahydrofolate + 2-Dehydropantoate (R01226, EC 2.1.2.11). Catalysed by 3-methyl-2-oxobutanoate hydroxymethyltransferase: SB24_18425.
Step 3: 2-Dehydropantoate <=> (R)-Pantoate. Reaction R02472.
Step 4: New starting compound: L-Aspartate => beta-Alanine. L-Aspartate <=> beta-Alanine + CO2 (R00489, EC 4.1.1.11). Catalysed by aspartate 1-decarboxylase: SB24_18435.
Step 5: (R)-Pantoate + beta-Alanine => Pantothenate. ATP + (R)-Pantoate + beta-Alanine <=> AMP + Diphosphate + Pantothenate (R02473, EC 6.3.2.1). Catalysed by pantoate--beta-alanine ligase: SB24_18430.

Further reactions
- 3-Aminopropanal => beta-Alanine. 3-Aminopropanal + NAD+ + H2O <=> beta-Alanine + NADH + H+ (R00904, EC 1.2.1.3). Catalysed by aldehyde dehydrogenase (NAD+): SB24_10315, SB24_15365, SB24_19165.
- CoA + Apo-[acyl-carrier protein] => Acyl-carrier protein + Adenosine 3',5'-bisphosphate. CoA + Apo-[acyl-carrier protein] <=> Adenosine 3',5'-bisphosphate + Acyl-carrier protein (R01625, EC 2.7.8.7, 2.7.8.-). Catalysed by holo-[acyl-carrier protein] synthase: SB24_07300; 4'-phosphopantetheinyl transferase: SB24_07940.
- Pyruvate => (S)-2-Acetolactate. (S)-2-Acetolactate + CO2 <=> 2 Pyruvate (R00226, EC 2.2.1.6). Catalysed by acetolactate synthase I/II/III large subunit: SB24_16010; acetolactate synthase I/III small subunit: SB24_16015.
- (S)-2-Acetolactate => (R)-2,3-Dihydroxy-3-methylbutanoate. (R)-2,3-Dihydroxy-3-methylbutanoate + NADP+ <=> (S)-2-Acetolactate + NADPH + H+ (R04439, EC 1.1.1.86). Catalysed by ketol-acid reductoisomerase: SB24_16020.
- (R)-2,3-Dihydroxy-3-methylbutanoate => 3-Methyl-2-oxobutanoic acid. (R)-2,3-Dihydroxy-3-methylbutanoate <=> 3-Methyl-2-oxobutanoic acid + H2O (R04441, EC 4.2.1.9). Catalysed by dihydroxy-acid dehydratase: SB24_18695.
- Pantetheine => Pantetheine 4'-phosphate. ATP + Pantetheine <=> ADP + Pantetheine 4'-phosphate (R02971, EC 2.7.1.33). Catalysed by type I pantothenate kinase: SB24_17780; type III pantothenate kinase: SB24_09335.
- N-((R)-Pantothenoyl)-L-cysteine => (R)-4'-Phosphopantothenoyl-L-cysteine. ATP + N-((R)-Pantothenoyl)-L-cysteine <=> ADP + (R)-4'-Phosphopantothenoyl-L-cysteine (R04391, EC 2.7.1.33). Catalysed by type I pantothenate kinase: SB24_17780; type III pantothenate kinase: SB24_09335.

Modules complete in this genome
- Valine/isoleucine biosynthesis, pyruvate => valine / 2-oxobutanoate => isoleucine (M00019)
- Pantothenate biosynthesis, valine/L-aspartate => pantothenate (M00119)
- Coenzyme A biosynthesis, pantothenate => CoA (M00120)
